Cardiolipin Biosynthesis CL(20:4(5Z,8Z,11Z,14Z)/22:5(7Z,10Z,13Z,16Z,19Z)/20:3(11Z,14Z,17Z)/14:0) (SMP0254940)

Organism: Homo sapiens
Category: Metabolite Pathway / Metabolic

Summary:
Cardiolipin (CL) is an important component of the inner mitochondrial membrane where it constitutes about 20% of the total lipid composition. It is essential for the optimal function of numerous enzymes that are involved in mitochondrial energy metabolism (Wikipedia). Cardiolipin biosynthesis occurs mainly in the mitochondria, but there also exists an alternative synthesis route for CDP-diacylglycerol that takes place in the endoplasmic reticulum. This second route may supplement this pathway. All membrane-localized enzymes are coloured dark green in the image. First, dihydroxyacetone phosphate (or glycerone phosphate) from glycolysis is used by the cytosolic enzyme glycerol-3-phosphate dehydrogenase [NAD(+)] to synthesize sn-glycerol 3-phosphate. Second, the mitochondrial outer membrane enzyme glycerol-3-phosphate acyltransferase esterifies an acyl-group to the sn-1 position of sn-glycerol 3-phosphate to form 1-acyl-sn-glycerol 3-phosphate (lysophosphatidic acid or LPA). Third, the enzyme 1-acyl-sn-glycerol-3-phosphate acyltransferase converts LPA into phosphatidic acid (PA or 1,2-diacyl-sn-glycerol 3-phosphate) by esterifying an acyl-group to the sn-2 position of the glycerol backbone. PA is then transferred to the inner mitochondrial membrane to continue cardiolipin synthesis. Fourth, magnesium-dependent phosphatidate cytidylyltransferase catalyzes the conversion of PA into CDP-diacylglycerol. Fifth, CDP-diacylglycerol--glycerol-3-phosphate 3-phosphatidyltransferase synthesizes phosphatidylglycerophosphate (PGP). Sixth, phosphatidylglycerophosphatase and protein-tyrosine phosphatase dephosphorylates PGP to form phosphatidylglycerol (PG). Last, cardiolipin synthase catalyzes the synthesis of cardiolipin by transferring a phosphatidyl group from a second CDP-diacylglycerol to PG. It requires a divalent metal cation cofactor.

Reactions among these elements:
1. Dihydroxyacetone phosphate + NADH => Glycerol 3-phosphate + NAD; enzyme: Glycerol-3-phosphate dehydrogenase [NAD(+)], cytoplasmic (GPD1)
2. Arachidonyl-CoA + Glycerol 3-phosphate => Coenzyme A + LysoPA(20:4(5Z,8Z,11Z,14Z)/0:0); enzyme: Glycerol-3-phosphate acyltransferase (GPAM)
3. LysoPA(20:4(5Z,8Z,11Z,14Z)/0:0) + Clupanodonoyl-CoA => PA(20:4(5Z,8Z,11Z,14Z)/22:5(7Z,10Z,13Z,16Z,19Z)) + Coenzyme A; enzyme: 1-Acyl-sn-glycerol-3-phosphate acyltransferase epsilon (AGPAT5)
4. Cytidine triphosphate + PA(20:4(5Z,8Z,11Z,14Z)/22:5(7Z,10Z,13Z,16Z,19Z)) => Pyrophosphate + CDP-DG(20:4(5Z,8Z,11Z,14Z)/22:5(7Z,10Z,13Z,16Z,19Z)); enzyme: Phosphatidate cytidylyltransferase 2 (CDS2)
5. CDP-DG(20:4(5Z,8Z,11Z,14Z)/22:5(7Z,10Z,13Z,16Z,19Z)) + Glycerol 3-phosphate => PGP(20:4(5Z,8Z,11Z,14Z)/22:5(7Z,10Z,13Z,16Z,19Z)) + Cytidine monophosphate; enzyme: CDP-diacylglycerol--glycerol-3-phosphate 3-phosphatidyltransferase, mitochondrial (PGS1)

Proteins:
Glycerol-3-phosphate dehydrogenase [NAD(+)], cytoplasmic (GPD1, P21695); 1-Acyl-sn-glycerol-3-phosphate acyltransferase epsilon (AGPAT5, Q9NUQ2); Phosphatidate cytidylyltransferase 2 (CDS2, O95674); CDP-diacylglycerol--glycerol-3-phosphate 3-phosphatidyltransferase, mitochondrial (PGS1, Q32NB8); Phosphatidylglycerophosphatase and protein-tyrosine phosphatase 1 (PTPMT1, Q8WUK0); Cardiolipin synthase (CRLS1, Q9UJA2); Glycerol-3-phosphate acyltransferase

Genes in the diagram:
GPAM

Metabolites:
Arachidonyl-CoA; CDP-DG(20:4(5Z,8Z,11Z,14Z)/22:5(7Z,10Z,13Z,16Z,19Z)); Clupanodonoyl-CoA; Coenzyme A; Cytidine monophosphate; Cytidine triphosphate; Dihydroxyacetone phosphate; Glycerol 3-phosphate; Hydrogen Ion; LysoPA(20:4(5Z,8Z,11Z,14Z)/0:0); NAD; NADH; PA(20:4(5Z,8Z,11Z,14Z)/22:5(7Z,10Z,13Z,16Z,19Z)); PG(16:0/16:0); PGP(20:4(5Z,8Z,11Z,14Z)/22:5(7Z,10Z,13Z,16Z,19Z)); Phosphate; Pyrophosphate; Water

References:
PMID 16678169, PMID 21173190, PMID 22409430, PMID 16460752, PMID 24549054, PMID 7772607, PMID 14702039, PMID 17974005